A KEGG organism pathway
Organism: Helicobacter pylori BM012S (Prokaryotes > Bacteria > Campylobacterota > Helicobacter)
The steps and any description are KEGG's general ones. This genome's genes are matched to them by orthology.

Reactions
- UDP-N-acetyl-alpha-D-glucosamine => UDP-N-acetyl-3-(1-carboxyvinyl)-D-glucosamine. Phosphoenolpyruvate + UDP-N-acetyl-alpha-D-glucosamine <=> UDP-N-acetyl-3-(1-carboxyvinyl)-D-glucosamine + Orthophosphate (R00660, EC 2.5.1.7). Catalysed by UDP-N-acetylglucosamine 1-carboxyvinyltransferase: U064_0956.
- UDP-N-acetyl-3-(1-carboxyvinyl)-D-glucosamine => UDP-N-acetylmuramate. UDP-N-acetylmuramate + NAD+ <=> UDP-N-acetyl-3-(1-carboxyvinyl)-D-glucosamine + NADH + H+ (R03191, EC 1.3.1.98). Catalysed by UDP-N-acetylmuramate dehydrogenase: U064_0254.
- UDP-N-acetylmuramate => UDP-N-acetylmuramoyl-L-alanine. ATP + UDP-N-acetylmuramate + L-Alanine <=> ADP + Orthophosphate + UDP-N-acetylmuramoyl-L-alanine (R03193, EC 6.3.2.8). Catalysed by UDP-N-acetylmuramate--alanine ligase: U064_0931.
- UDP-N-acetylmuramoyl-L-alanine => UDP-N-acetylmuramoyl-L-alanyl-D-glutamate. ATP + UDP-N-acetylmuramoyl-L-alanine + D-Glutamate <=> ADP + Orthophosphate + UDP-N-acetylmuramoyl-L-alanyl-D-glutamate (R02783, EC 6.3.2.9). Catalysed by UDP-N-acetylmuramoylalanine--D-glutamate ligase: U064_0805.
- UDP-N-acetylmuramoyl-L-alanyl-gamma-D-glutamyl-L-lysine + D-Alanyl-D-alanine => UDPMurNAc(oyl-L-Ala-D-gamma-Glu-L-Lys-D-Ala-D-Ala). ATP + UDP-N-acetylmuramoyl-L-alanyl-gamma-D-glutamyl-L-lysine + D-Alanyl-D-alanine <=> ADP + Orthophosphate + UDPMurNAc(oyl-L-Ala-D-gamma-Glu-L-Lys-D-Ala-D-Ala) (R04573, EC 6.3.2.10). Catalysed by UDP-N-acetylmuramoyl-tripeptide--D-alanyl-D-alanine ligase: U064_1048.
- UDPMurNAc(oyl-L-Ala-D-gamma-Glu-L-Lys-D-Ala-D-Ala) + di-trans,poly-cis-Undecaprenyl phosphate => MurAc(oyl-L-Ala-D-gamma-Glu-L-Lys-D-Ala-D-Ala)-diphospho-undecaprenol. UDPMurNAc(oyl-L-Ala-D-gamma-Glu-L-Lys-D-Ala-D-Ala) + di-trans,poly-cis-Undecaprenyl phosphate <=> UMP + MurAc(oyl-L-Ala-D-gamma-Glu-L-Lys-D-Ala-D-Ala)-diphospho-undecaprenol (R05629, EC 2.7.8.13). Catalysed by phospho-N-acetylmuramoyl-pentapeptide-transferase: U064_0804.
- MurAc(oyl-L-Ala-D-gamma-Glu-L-Lys-D-Ala-D-Ala)-diphospho-undecaprenol => Undecaprenyl-diphospho-N-acetylmuramoyl-(N-acetylglucosamine)-L-alanyl-gamma-D-glutamyl-L-lysyl-D-alanyl-D-alanine. MurAc(oyl-L-Ala-D-gamma-Glu-L-Lys-D-Ala-D-Ala)-diphospho-undecaprenol + UDP-N-acetyl-alpha-D-glucosamine <=> Undecaprenyl-diphospho-N-acetylmuramoyl-(N-acetylglucosamine)-L-alanyl-gamma-D-glutamyl-L-lysyl-D-alanyl-D-alanine + UDP (R05662, EC 2.4.1.227). Catalysed by UDP-N-acetylglucosamine--N-acetylmuramyl-(pentapeptide) pyrophosphoryl-undecaprenol N-acetylglucosamine transferase: U064_0197.
- UDP-N-acetylmuramoyl-L-alanyl-D-glutamate => UDP-N-acetylmuramoyl-L-alanyl-gamma-D-glutamyl-meso-2,6-diaminopimelate. ATP + UDP-N-acetylmuramoyl-L-alanyl-D-glutamate + meso-2,6-Diaminoheptanedioate <=> ADP + Orthophosphate + UDP-N-acetylmuramoyl-L-alanyl-gamma-D-glutamyl-meso-2,6-diaminopimelate (R02788, EC 6.3.2.13). Catalysed by UDP-N-acetylmuramoyl-L-alanyl-D-glutamate--2,6-diaminopimelate ligase: U064_1520.
- UDP-N-acetylmuramoyl-L-alanyl-gamma-D-glutamyl-meso-2,6-diaminopimelate + D-Alanyl-D-alanine => UDP-N-acetylmuramoyl-L-alanyl-D-glutamyl-6-carboxy-L-lysyl-D-alanyl-D-alanine. ATP + UDP-N-acetylmuramoyl-L-alanyl-gamma-D-glutamyl-meso-2,6-diaminopimelate + D-Alanyl-D-alanine <=> ADP + Orthophosphate + UDP-N-acetylmuramoyl-L-alanyl-D-glutamyl-6-carboxy-L-lysyl-D-alanyl-D-alanine (R04617, EC 6.3.2.10). Catalysed by UDP-N-acetylmuramoyl-tripeptide--D-alanyl-D-alanine ligase: U064_1048.
- UDP-N-acetylmuramoyl-L-alanyl-D-glutamyl-6-carboxy-L-lysyl-D-alanyl-D-alanine + di-trans,poly-cis-Undecaprenyl phosphate => Undecaprenyl-diphospho-N-acetylmuramoyl-L-alanyl-D-glutamyl-meso-2,6-diaminopimeloyl-D-alanyl-D-alanine. UDP-N-acetylmuramoyl-L-alanyl-D-glutamyl-6-carboxy-L-lysyl-D-alanyl-D-alanine + di-trans,poly-cis-Undecaprenyl phosphate <=> UMP + Undecaprenyl-diphospho-N-acetylmuramoyl-L-alanyl-D-glutamyl-meso-2,6-diaminopimeloyl-D-alanyl-D-alanine (R05630, EC 2.7.8.13). Catalysed by phospho-N-acetylmuramoyl-pentapeptide-transferase: U064_0804.
- Undecaprenyl-diphospho-N-acetylmuramoyl-L-alanyl-D-glutamyl-meso-2,6-diaminopimeloyl-D-alanyl-D-alanine => Undecaprenyl-diphospho-N-acetylmuramoyl-(N-acetylglucosamine)-L-alanyl-D-glutamyl-meso-2,6-diaminopimeloyl-D-alanyl-D-alanine. Undecaprenyl-diphospho-N-acetylmuramoyl-L-alanyl-D-glutamyl-meso-2,6-diaminopimeloyl-D-alanyl-D-alanine + UDP-N-acetyl-alpha-D-glucosamine <=> Undecaprenyl-diphospho-N-acetylmuramoyl-(N-acetylglucosamine)-L-alanyl-D-glutamyl-meso-2,6-diaminopimeloyl-D-alanyl-D-alanine + UDP (R05032, EC 2.4.1.227). Catalysed by UDP-N-acetylglucosamine--N-acetylmuramyl-(pentapeptide) pyrophosphoryl-undecaprenol N-acetylglucosamine transferase: U064_0197.
- UDP-N-acetyl-3-(1-carboxyvinyl)-D-glucosamine => UDP-N-acetylmuramate. UDP-N-acetylmuramate + NADP+ <=> UDP-N-acetyl-3-(1-carboxyvinyl)-D-glucosamine + NADPH + H+ (R03192, EC 1.3.1.98). Catalysed by UDP-N-acetylmuramate dehydrogenase: U064_0254.
- D-Alanine <=> D-Alanyl-D-alanine. ATP + 2 D-Alanine <=> ADP + Orthophosphate + D-Alanyl-D-alanine (R01150, EC 6.3.2.4). Catalysed by D-alanine-D-alanine ligase: U064_1046.
- trans,trans-Farnesyl diphosphate => di-trans,poly-cis-Undecaprenyl diphosphate. trans,trans-Farnesyl diphosphate + 8 Isopentenyl diphosphate <=> di-trans,poly-cis-Undecaprenyl diphosphate + 8 Diphosphate (R06447, EC 2.5.1.31). Catalysed by undecaprenyl diphosphate synthase: U064_0126.
- di-trans,poly-cis-Undecaprenyl diphosphate => di-trans,poly-cis-Undecaprenyl phosphate. di-trans,poly-cis-Undecaprenyl diphosphate + H2O <=> di-trans,poly-cis-Undecaprenyl phosphate + Orthophosphate (R05627, EC 3.6.1.27). Catalysed by undecaprenyl-diphosphatase: U064_1160.

Other genes on the map
- U064_0907: Multimodular transpeptidase-transglycosylase [K05366; EC 2.4.99.28, 3.4.16.4]
- U064_1608: Cell division protein FtsI [K05515; EC 3.4.16.4]
- U064_1599: Cell division protein FtsI [K03587; EC 3.4.16.4]

Name of this pathway: Peptidoglycan biosynthesis - Helicobacter pylori BM012S
KEGG pathway hez00550
Class: Metabolism > Glycan biosynthesis and metabolism
